Fructose and mannose metabolism in Escherichia coli str. K-12 substr. MG1655
Subsystem of AGORA 1.03 Escherichia coli str. K-12 substr. MG1655, a genome-scale metabolic model of Escherichia coli str. K-12 substr. MG1655. It holds 18 reactions and 17 genes.

1. D-Fructose 1-Phosphate D-Glyceraldehyde-3-Phosphate-Lyase (FBA2), EC 4.1.2.13
   D-Fructose 1-phosphate ⇌ Dihydroxyacetone phosphate + D-Glyceraldehyde  (cytosol)
   Genes: 511145.12.peg.3020

2. L-fuculose 1-phosphate aldolase (FCLPA), EC 4.1.2.17
   L-Fuculose 1-phosphate ⇌ Dihydroxyacetone phosphate + (S)-lactaldehyde  (cytosol)
   Genes: 511145.12.peg.2900

3. Rhamnulose-1-phosphate aldolase (RMPA), EC 4.1.2.19
   L-Rhamnulose 1-phosphate ⇌ Dihydroxyacetone phosphate + (S)-lactaldehyde  (cytosol)
   Genes: 511145.12.peg.4017

4. L-fucose isomerase (FCI), EC 5.3.1.3
   L-fucose ⇌ L-fuculose  (cytosol)
   Genes: 511145.12.peg.2902

5. L-fuculokinase (FCLK), EC 2.7.1.51
   ATP + L-fuculose → ADP + L-Fuculose 1-phosphate + H+  (cytosol)
   Genes: 511145.12.peg.2903

6. Hexokinase (D-Mannose:ATP) (HEX4), EC 2.7.1.1, 2.7.1.7
   ATP + D-Mannose → ADP + H+ + D-Mannose 6-phosphate  (cytosol)

7. Mannose-6-Phosphate Isomerase (MAN6PI), EC 5.3.1.8
   D-Mannose 6-phosphate ⇌ D-Fructose 6-phosphate  (cytosol)
   Genes: 511145.12.peg.1684

8. mannitol-1-phosphate 5-dehydrogenase (M1PD), EC 1.1.1.17
   D-Mannitol 1-phosphate + NAD+ ⇌ D-Fructose 6-phosphate + H+ + NADH  (cytosol)
   Genes: 511145.12.peg.3718

9. sorbitol-6-phosphate dehydrogenase (SBTPD), EC 1.1.1.140
   NAD+ + D-Sorbitol 6-phosphate ⇌ D-Fructose 6-phosphate + H+ + NADH  (cytosol)
   Genes: 511145.12.peg.2796

10. Phosphomannomutase (PMANM), EC 5.4.2.8
   D-Mannose 1-phosphate ⇌ D-Mannose 6-phosphate  (cytosol)
   Genes: 511145.12.peg.2125

11. Mannose-1-Phosphate Guanylyltransferase (GDP) (MAN1PT2), EC 2.7.7.22
   GDP + H+ + D-Mannose 1-phosphate → GDP-alpha-D-mannose(2-) + phosphate  (cytosol)
   Genes: 511145.12.peg.2126

12. GDP-D-Mannose Dehydratase (GMAND), EC 4.2.1.47
   GDP-alpha-D-mannose(2-) → GDP-4-dehydro-6-deoxy-alpha-D-mannose(2-) + H2O  (cytosol)
   Genes: 511145.12.peg.2130

13. GDP-L-Fucose Synthase (GFUCS), EC 1.1.1.271
   GDP-4-dehydro-6-deoxy-alpha-D-mannose(2-) + H+ + NADPH → GDP-L-fucose(2-) + NADP+  (cytosol)
   Genes: 511145.12.peg.2129

14. L-rhamnose isomerase (RMI), EC 5.3.1.14
   L-Rhamnose ⇌ L-Rhamnulose  (cytosol)
   Genes: 511145.12.peg.4018

15. rhamnulokinase (RMK), EC 2.7.1.5
   ATP + L-Rhamnulose → ADP + H+ + L-Rhamnulose 1-phosphate  (cytosol)
   Genes: 511145.12.peg.4019

16. D-Sorbitol Dehydrogenase (D-Fructose Producing) (SBTD_D2), EC 1.1.1.14, 1.1.1.15
   NAD+ + D-glucitol → D-Fructose + H+ + NADH  (cytosol)
   Genes: 511145.12.peg.4505

17. Hexokinase (D-Fructose:ATP) (HEX7), EC 2.7.1.1, 2.7.1.4
   ATP + D-Fructose → ADP + D-Fructose 6-phosphate + H+  (cytosol)
   Genes: 511145.12.peg.3995

18. xylose isomerase (XYLI2), EC 5.3.1.5
   D-glucose ⇌ D-Fructose  (cytosol)
   Genes: 511145.12.peg.3680